Menaquinone and Phylloquinone Biosynthesis in an organism or community that the file does not name
Subsystem of AB141P03Balanced (celawson87/reverseEcology), a genome-scale metabolic model of an organism or community that the file does not name. It holds 4 reactions and 3 genes.

- H+ + Isochorismate + 2-Oxoglutarate => CO2 + 2-Succinyl-5-enolpyruvyl-6-hydroxy-3-cyclohexene-1-carboxylate in the cytoplasm. 2-succinyl-5-enolpyruvyl-6-hydroxy-3-cyclohexene-1-carboxylate (EC 2.2.1.9), encoded by kb|g.236179.CDS.360.
- CoA + H+ + ATP + Succinylbenzoate => PPi + AMP + Succinylbenzoyl-CoA in the cytoplasm. O-Succinylbenzoate:CoA ligase (AMP-forming) (EC 6.2.1.26), encoded by kb|g.236179.CDS.357.
- H+ + Succinylbenzoyl-CoA => H2O + 1,4-Dihydroxy-2-naphthoyl-CoA in the cytoplasm. rxn05024 (EC 4.1.3.36), encoded by kb|g.236179.CDS.358.
- Succinylbenzoyl-CoA => CoA + 1-4-Dihydroxy-2-naphthoate in the cytoplasm. O-Succinylbenzoyl-CoA 1,4-dihydroxy-2-naphthoate-lyase (EC 4.1.3.36), encoded by kb|g.236179.CDS.358.

Genes: kb|g.236179.CDS.360, kb|g.236179.CDS.358, kb|g.236179.CDS.357